AGORA2 Staphylococcus aureus subsp aureus VRS1, a genome-scale metabolic model of Staphylococcus aureus subsp aureus VRS1: subsystems with one or two reactions

Polycyclic aromatic hydrocarbon degradation
1. Salicylate hydroxylase (EC 1.14.13.1) (1H2NPTH)
   1-Hydroxy-2-naphthoate + 2 H+ + NADH + O2 => 1,2-Naphthalenediol + CO2 + H2O + NAD+  (cytosol)
   Genes: MQA_RS16485
2. salicylate,NADH:oxygen oxidoreductase (1-hydroxylating, decarboxylating) (SALCACD), EC 1.14.13.1
   H+ + NADH + O2 + Salicylic acid, o-Hydroxybenzoic acid => Catechol + CO2 + H2O + NAD+  (cytosol)
   Genes: MQA_RS16485

Benzoate degradation
1. 4-oxalocrotonate tautomerase (2HMCOXT), EC 5.3.2.6
   2-Hydroxymuconate <=> 4-Oxalocrotonate  (cytosol)
   Genes: MQA_RS11730

Vitamin B6 metabolism
1. 4-Hydroxy-L-threonine synthase (4HTHRS), EC 4.2.3.1
   H2O + O-Phospho-4-hydroxy-L-threonine => 4-Hydroxy-L-threonine + phosphate  (cytosol)
   Genes: MQA_RS11570
2. Pyridoxine biosynthesis glutamine amidotransferase (PLPS), EC 2.4.2.-
   Glyceraldehyde 3-phosphate + L-glutamine + D-ribulose 5-phosphate(2-) => L-glutamate + 3 H2O + H+ + phosphate + Pyridoxal 5-phosphate  (cytosol)
   Genes: MQA_RS07830 or MQA_RS07825

Aminobenzoate degradation
1. 4-Nitrophenyl phosphate phosphohydrolase (4NTPPH2), EC 3.1.3.1, 3.1.3.2, 3.1.3.41
   4-nitrophenyl phosphate(2-) + H2O => H+ + phosphate + 4-Hydroxynitrobenzene, p-Nitrophenol  (cytosol)
   Genes: MQA_RS18085

Methane metabolism
1. D-arabino-3-Hexulose 6-phosphate formaldehyde-lyase (AB6P3HXLL), EC 4.1.2.43
   formaldehyde + D-ribulose 5-phosphate(2-) <=> D-arabino-6-Phospho-hex-3-ulose  (cytosol)
   Genes: MQA_RS12925
2. 6-phospho-3-hexuloisomerase (6P3HXI), EC 5.3.1.27
   D-arabino-6-Phospho-hex-3-ulose <=> D-Fructose 6-phosphate  (cytosol)
   Genes: MQA_RS12930

Oxidative phosphorylation
1. Cytochrome Cbb3 oxidase (Ubiquinol) (CCOuq), EC 1.10.3.10
   4 H+ [cytosol] + 0.5 O2 [cytosol] + Ubiquinol-8 [cytosol] => H2O [cytosol] + 4 H+ [extracellular space] + Ubiquinone-8 [cytosol]
   Genes: 1116214.3.924_10.peg or 1116214.3.925_9.peg or 1116214.3.926_11.peg or 1116214.3.927_12.peg
2. Inorganic Diphosphatase (PPA), EC 3.6.1.1
   H2O + Diphosphate => H+ + 2 phosphate  (cytosol)
   Genes: MQA_RS14745

tRNA Charging
1. glutamyl-tRNA reductase (GLUTRR), EC 1.2.1.70
   L-Glutamyl-tRNA(Glu) + H+ + NADPH => L-Glutamate 1-semialdehyde + NADP+ + tRNA (Glu)  (cytosol)
   Genes: MQA_RS13370
2. Glutamyl-tRNA synthetase (GLUTRS), EC 6.1.1.17
   ATP + L-glutamate + tRNA (Glu) => AMP + L-Glutamyl-tRNA(Glu) + Diphosphate  (cytosol)
   Genes: MQA_RS07870

Miscellaneous
1. Carboxylic Acid Dissociation (H2CO3D), EC 4.2.1.1
   CO2 + H2O <=> H+ + Bicarbonate  (cytosol)

Selenoamino acid metabolism
1. Cystathionine Gamma-Lyase (HMR_7137), EC 4.4.1.1
   H2O + selenomethionine <=> 2-Oxobutanoate + Methaneselenol + Ammonium  (cytosol)
   Genes: 1116214.3.390.peg

Biosynthesis of siderophore group nonribosomal peptides
1. isochorismatase (ICHORT), EC 3.3.2.1
   H2O + Isochorismate => 2,3-Dihydro-2,3-dihydroxybenzoate + Pyruvate  (cytosol)
   Genes: MQA_RS18180

Nitrogen metabolism
1. nitric oxide dioxygenase (NODOx), EC 1.14.12.17
   NADH + 2 Nitric oxide + 2 O2 => H+ + NAD+ + 2 Nitrate  (cytosol)
   Genes: 1116214.3.191_88.peg
2. nitric oxide dioxygenase (NODOy), EC 1.14.12.17
   NADPH + 2 Nitric oxide + 2 O2 => H+ + NADP+ + 2 Nitrate  (cytosol)
   Genes: 1116214.3.191_88.peg

Lipoate metabolism
1. RE1944 (RE1944C), EC 2.3.1.65
   ATP + Lipoate <=> lipoyl-AMP(1-) + Diphosphate  (cytosol)
   Genes: MQA_RS10070 or MQA_RS06990

Sulfur metabolism
1. sulfite reductase (NADPH2) (SULRi), EC 1.8.1.2
   5 H+ + 3 NADPH + Sulfite => 3 H2O + Hydrogen sulfide + 3 NADP+  (cytosol)
   Genes: 1116214.3.2487_15.peg
2. Thioredoxin reductase (EC 1.8.1.9) (TRDRr)
   H+ + NADPH + Oxidized thioredoxin <=> NADP+ + Reduced thioredoxin  (cytosol)
   Genes: MQA_RS08880 or MQA_RS12285 or MQA_RS16820

Others
1. Peptide-methionine thioredoxin-disulfide S-oxidoreductase (TRDOXOX)
   H2O + Peptide-L-methionine + Oxidized thioredoxin <=> Peptide-L-methionine (R)-S-oxide + Reduced thioredoxin  (cytosol)
   Genes: MQA_RS12020